One subsystem of Generated by homology with MetaCyc database (JunGeng/Microbiota-D3), a genome-scale metabolic model of an organism or community that the file does not name: 6 reactions and 6 genes.

reaction | equation | compartment | EC | gene rule | PMID
4-hydroxy-tetrahydrodipicolinate synthase | L-aspartate 4-semialdehyde + pyruvate -> (2S,4S)-4-hydroxy-2,3,4,5-tetrahydrodipicolinate + H+ + H2O | system | 4.3.3.7 | WP_005356866.1 | 20503968
4-hydroxy-tetrahydrodipicolinate reductase | (2S,4S)-4-hydroxy-2,3,4,5-tetrahydrodipicolinate + NADH-P-OR-NOP + H+ -> (S)-2,3,4,5-tetrahydrodipicolinate + NAD(P)+ + H2O | system | 1.17.1.8 | WP_005356868.1 | 4378965
L,L-diaminopimelate aminotransferase | 2-oxoglutarate + L,L-diaminopimelate <-> (S)-2,3,4,5-tetrahydrodipicolinate + L-glutamate + H+ + H2O | system | 2.6.1.83 | WP_005356232.1 | -
diaminopimelate decarboxylase | meso-diaminopimelate + H+ -> CO2 + L-lysine | system | 4.1.1.20 | WP_005358318.1 | -
aspartate kinase;aspartokinase | ATP + L-aspartate -> ADP + L-aspartyl-4-phosphate | system | 2.7.2.4 | WP_005357368.1 | -
aspartate semialdehyde dehydrogenase;aspartate-beta-semialdehyde dehydrogenase;aspartate-semialdehyde dehydrogenase | L-aspartate 4-semialdehyde + NADP+ + phosphate <-> L-aspartyl-4-phosphate + NADPH + H+ | system | 1.2.1.11 | WP_019662376.1 | -

Genes: WP_005356866.1, WP_005358318.1, WP_005356868.1, WP_005357368.1, WP_019662376.1, WP_005356232.1

Subsystem: L-lysine biosynthesis VI